One subsystem of Path2Models BMID000000142016, a genome-scale metabolic model of Sulfolobus islandicus (strain Y.N.15.51 / Yellowstone #2): 1 reaction and 5 genes.
The model assigns no subsystems; reactions are grouped by the KEGG pathway of their KEGG reaction, so a group may be only a fragment of its pathway. Arrows are two-way because the pipeline did not curate directions.

1. (S)-3-hydroxyacyl-CoA:NAD+ oxidoreductase, EC 1.1.1.157, 1.1.1.35
   H(+) + NADH(2-) + 3-oxoadipyl-CoA(5-) <=> 3-hydroxyadipyl-CoA + NAD(+)  (intracellular)
   Genes: YN1551_RS01545 or YN1551_RS01950 or MetaCyc_GHVO_1388_MONOMER or MetaCyc_GHVO_2121_MONOMER or MetaCyc_GHVO_3011_MONOMER

Subsystem: Caprolactam degradation